Vitamin B6 metabolism in Bacteroides stercoris ATCC 43183
Subsystem of . (ModelSEED/MicrobiomeNotebooks), a genome-scale metabolic model of Bacteroides stercoris ATCC 43183. It holds 7 reactions and 6 genes.
The model file names no subsystems; reactions are grouped by the subsystem or pathway that their identifiers have in BiGG, VMH, KEGG or MetaCyc, so a group may be only a fragment of its pathway.

1. pyridoxine 5'-phosphate synthase, EC 2.6.99.2
   1-deoxy-D-xylulose5-phosphate + 3-Amino-2-oxopropyl phosphate -> 2 H2O + Phosphate + H+ + Pyridoxine phosphate  (cytosol)
   Genes: PGJOII_06375

2. Pyridoxine 5-phosphate:oxygen oxidoreductase (deaminating), EC 1.4.3.5
   O2 + Pyridoxine phosphate -> Pyridoxal phosphate + H2O2  (cytosol)
   Genes: PGJOII_09390

3. Pyridoxamine-5'-phosphate:oxygen oxidoreductase (deaminating), EC 1.4.3.5
   H2O + O2 + Pyridoxamine phosphate -> NH3 + Pyridoxal phosphate + H2O2  (cytosol)
   Genes: PGJOII_09390

4. NAD-dependent threonine 4-phosphate dehydrogenase, EC 1.1.1.262
   NAD + 4-(Phosphonooxy)-threonine <-> NADH + H+ + 2-Amino-3-oxo-4-phosphonooxybutyrate  (cytosol)
   Genes: PGJOII_07310

5. 4-phospho-D-erythronate:NAD+ 2-oxidoreductase, EC 1.1.1.290
   NAD + 4-Phosphoerythronate <-> NADH + H+ + 2-Oxo-3-hydroxy-4-phosphobutanoate  (cytosol)
   Genes: PGJOII_04005

6. O-Phospho-4-hydroxy-L-threonine:2-oxoglutarate aminotransferase, EC 2.6.1.52
   2-Oxoglutarate + 4-(Phosphonooxy)-threonine <-> L-Glutamate + 2-Oxo-3-hydroxy-4-phosphobutanoate  (cytosol)
   Genes: PGJOII_13220

7. O-Phospho-4-hydroxy-L-threonine phospho-lyase (adding water), EC 4.2.3.1
   H2O + 4-(Phosphonooxy)-threonine -> Phosphate + 4-Hydroxy-L-threonine  (cytosol)
   Genes: PGJOII_01285

Genes: PGJOII_06375, PGJOII_09390, PGJOII_07310, PGJOII_04005, PGJOII_01285, PGJOII_13220